A KEGG organism pathway
Organism: Actinomyces sp. HMT897 (Prokaryotes > Bacteria > Actinomycetota > Actinomyces)
Genes are placed on KEGG's reference pathway by orthology. The organism may not use every step.
Only part of this genome's gene assignments is listed here.

[Reactions]
* Succinate semialdehyde => Succinate. Succinate semialdehyde + NAD+ + H2O <=> Succinate + NADH + H+ (R00713, EC 1.2.1.16). Catalysed by succinate-semialdehyde dehydrogenase / glutarate-semialdehyde dehydrogenase: JJJ15_12265.
* Succinate semialdehyde => Succinate. Succinate semialdehyde + NADP+ + H2O <=> Succinate + NADPH + H+ (R00714, EC 1.2.1.16, 1.2.1.79). Catalysed by succinate-semialdehyde dehydrogenase / glutarate-semialdehyde dehydrogenase: JJJ15_12265.
* Succinate <=> Fumarate. Quinone + Succinate <=> Hydroquinone + Fumarate (R02164, EC 1.3.5.1). Catalysed by succinate dehydrogenase flavoprotein subunit: JJJ15_04075; succinate dehydrogenase iron-sulfur subunit: JJJ15_04070.
* Pyruvate => Acetyl-CoA. Acetyl-CoA + Formate <=> CoA + Pyruvate (R00212, EC 2.3.1.54). Catalysed by formate C-acetyltransferase: JJJ15_01360.
* Pyruvate => (S)-2-Acetolactate. (S)-2-Acetolactate + CO2 <=> 2 Pyruvate (R00226, EC 2.2.1.6). Catalysed by acetolactate synthase I/II/III large subunit: JJJ15_02665; acetolactate synthase I/III small subunit: ilvN (JJJ15_02660).

This pathway is Butanoate metabolism - Actinomyces sp. HMT897.
KEGG pathway acth00650
Class: Metabolism > Carbohydrate metabolism
